Fatty Acid Degradation in Streptococcus pyogenes
Subsystem of 1314.999 (emmamglass/Bacterial_Pathogens_GENRE_Database), a genome-scale metabolic model of Streptococcus pyogenes. It holds 4 reactions and 9 genes.
The model file names no subsystems; reactions are grouped by the subsystem or pathway that their identifiers have in BiGG, VMH, KEGG or MetaCyc, so a group may be only a fragment of its pathway.
Identifiers like spa:M6_Spy0088 are KEGG genes, often of other species, which seem to stand in for this genome's matching genes.

1. primary_alcohol:NAD+ oxidoreductase (rxn05871_c), EC 1.1.1.1, 1.1.1.71
   1-Alcohol + NAD <=> RCHO + NADH + H+  (cytosol)
   Genes: spa:M6_Spy0088 or std:SPPN_10495 or sph:MGAS10270_Spy0043 or cac:CA_C3375

2. Acetyl-Coa C-Acyltransferase, Putative / 3-Ketoacyl-Coa Thiolase, Putative (rxn31210_c), EC 2.3.1.9
   2 Acetyl-CoA <=> CoA + Acetoacetyl-CoA  (cytosol)
   Genes: spm:spyM18_0136 or spj:MGAS2096_Spy1365 or stz:SPYALAB49_000473

3. Probable Enoyl-Coa Hydratase/Isomerase (rxn34630_c), EC 4.2.1.-, 4.2.1.17, 4.2.1.55
   Crotonyl-CoA + H2O <=> (S)-3-Hydroxybutyryl-CoA  (cytosol)
   Genes: dex:HWD60_13890

4. Long-chain-fatty-acid:[acyl-carrier-protein] ligase (AMP-forming) (rxn05996_c), EC 6.2.1.20
   Higher fatty acid + ATP + ACP <=> PPi + AMP + H+ + Acyl-[acyl-carrier protein]  (cytosol)
   Genes: pcu:PC_RS00030